One subsystem of Aliivibrio_salmonicida_A_A32_bc76__testmultiplegenomes_RAST_fbamodel_SEED_model (TheMEMOLab/SalmonMicrobialGenomeAtlas_SMGA), a genome-scale metabolic model of Aliivibrio salmonicida: 15 reactions and 15 genes.
The model file names no subsystems; reactions are grouped by the subsystem or pathway that their identifiers have in BiGG, VMH, KEGG or MetaCyc, so a group may be only a fragment of its pathway.

- 2-Oxoglutarate + L-histidinol-phosphate <-> L-Glutamate + imidazole acetol-phosphate in the cytosol_0. 5-Amino-2-oxopentanoate:2-oxoglutarate aminotransferase (EC 2.6.1.9), encoded by Aliivibrio_salmonicida_A_A32_bc76__testmultiplegenomes.RAST.CDS.1780.
- L-Glutamate + Formamide -> H2O + N-Formimino-L-glutamate in the cytosol_0. N-Formimino-L-glutamate formiminohydrolase (EC 3.5.3.8), encoded by Aliivibrio_salmonicida_A_A32_bc76__testmultiplegenomes.RAST.CDS.3166.
- ATP + PRPP -> PPi + H+ + Phosphoribosyl-ATP in the cytosol_0. 1 5 phospho D ribosyl ATP diphosphate phospho alpha D ribosyl transferase (EC 2.4.2.17), encoded by Aliivibrio_salmonicida_A_A32_bc76__testmultiplegenomes.RAST.CDS.1782.
- H2O + Phosphoribosyl-ATP -> PPi + 2 H+ + Phosphoribosyl-AMP in the cytosol_0. Phosphoribosyl-ATP pyrophosphohydrolase (EC 3.6.1.31), encoded by Aliivibrio_salmonicida_A_A32_bc76__testmultiplegenomes.RAST.CDS.1775.
- H2O + Phosphoribosyl-AMP <-> phosphoribosylformiminoaicar-phosphate in the cytosol_0. 1-(5-phospho-D-ribosyl)-AMP 1,6-hydrolase (EC 3.5.4.19), encoded by Aliivibrio_salmonicida_A_A32_bc76__testmultiplegenomes.RAST.CDS.1775.
- H+ + phosphoribosylformiminoaicar-phosphate <-> phosphoribulosylformimino-AICAR-phosphate in the cytosol_0. N 5 Phospho D ribosylformimino 5 amino 1 5 phospho D ribosyl 4 imidazolecarboxamide ketol isomerase (EC 5.3.1.16), encoded by Aliivibrio_salmonicida_A_A32_bc76__testmultiplegenomes.RAST.CDS.1777.
- L-Glutamine + phosphoribulosylformimino-AICAR-phosphate -> L-Glutamate + 2 H+ + D-erythro-imidazol-glycerol-phosphate + AICAR in the cytosol_0. Imidazole-glycerol-3-phosphate synthase (EC 2.4.2.-, 4.1.3.-, 4.3.2.10), encoded by Aliivibrio_salmonicida_A_A32_bc76__testmultiplegenomes.RAST.CDS.1778 or Aliivibrio_salmonicida_A_A32_bc76__testmultiplegenomes.RAST.CDS.1776.
- D-erythro-imidazol-glycerol-phosphate -> H2O + imidazole acetol-phosphate in the cytosol_0. D-erythro-1-(Imidazol-4-yl)glycerol 3-phosphate hydro-lyase (EC 4.2.1.19), encoded by Aliivibrio_salmonicida_A_A32_bc76__testmultiplegenomes.RAST.CDS.1779.
- H2O + L-histidinol-phosphate -> Phosphate + L-Histidinol in the cytosol_0. L-Histidinol-phosphate phosphohydrolase (EC 3.1.3.15), encoded by Aliivibrio_salmonicida_A_A32_bc76__testmultiplegenomes.RAST.CDS.1779.
- NAD + L-Histidinol <-> NADH + H+ + L-Histidinal in the cytosol_0. L-Histidinol:NAD+ oxidoreductase (EC 1.1.1.23), encoded by Aliivibrio_salmonicida_A_A32_bc76__testmultiplegenomes.RAST.CDS.1781.
- H2O + NAD + L-Histidinal -> NADH + 2 H+ + L-Histidine in the cytosol_0. L-Histidinal:NAD+ oxidoreductase (EC 1.1.1.23), encoded by Aliivibrio_salmonicida_A_A32_bc76__testmultiplegenomes.RAST.CDS.1781.
- L-Histidine -> NH3 + Urocanate in the cytosol_0. L histidine ammonia lyase urocanate forming (EC 4.3.1.3), encoded by Aliivibrio_salmonicida_A_A32_bc76__testmultiplegenomes.RAST.CDS.3164.
- H+ + 4-Imidazolone-5-propanoate <-> H2O + Urocanate in the cytosol_0. 4,5-Dihydro-4-oxo-5-imidazolepropanoate hydro-lyase (EC 4.2.1.49), encoded by Aliivibrio_salmonicida_A_A32_bc76__testmultiplegenomes.RAST.CDS.3165.
- H2O + H+ + 4-Imidazolone-5-propanoate -> N-Formimino-L-glutamate in the cytosol_0. 4-imidazolone-5-propanoate amidohydrolase (EC 3.5.2.7), encoded by Aliivibrio_salmonicida_A_A32_bc76__testmultiplegenomes.RAST.CDS.3167.
- H2O + NAD + Imidazole acetaldehyde -> NADH + 2 H+ + 4-Imidazoleacetate in the cytosol_0. Imidazole acetaldehyde:NAD+ oxidoreductase (EC 1.2.1.3), encoded by Aliivibrio_salmonicida_A_A32_bc76__testmultiplegenomes.RAST.CDS.1670 or Aliivibrio_salmonicida_A_A32_bc76__testmultiplegenomes.RAST.CDS.130 or Aliivibrio_salmonicida_A_A32_bc76__testmultiplegenomes.RAST.CDS.892.

Genes: Aliivibrio_salmonicida_A_A32_bc76__testmultiplegenomes.RAST.CDS.1780, Aliivibrio_salmonicida_A_A32_bc76__testmultiplegenomes.RAST.CDS.3164, Aliivibrio_salmonicida_A_A32_bc76__testmultiplegenomes.RAST.CDS.1782, Aliivibrio_salmonicida_A_A32_bc76__testmultiplegenomes.RAST.CDS.1779, Aliivibrio_salmonicida_A_A32_bc76__testmultiplegenomes.RAST.CDS.1781, Aliivibrio_salmonicida_A_A32_bc76__testmultiplegenomes.RAST.CDS.1775, Aliivibrio_salmonicida_A_A32_bc76__testmultiplegenomes.RAST.CDS.1777, Aliivibrio_salmonicida_A_A32_bc76__testmultiplegenomes.RAST.CDS.3167, Aliivibrio_salmonicida_A_A32_bc76__testmultiplegenomes.RAST.CDS.1778, Aliivibrio_salmonicida_A_A32_bc76__testmultiplegenomes.RAST.CDS.1776, Aliivibrio_salmonicida_A_A32_bc76__testmultiplegenomes.RAST.CDS.1670, Aliivibrio_salmonicida_A_A32_bc76__testmultiplegenomes.RAST.CDS.130, Aliivibrio_salmonicida_A_A32_bc76__testmultiplegenomes.RAST.CDS.892, Aliivibrio_salmonicida_A_A32_bc76__testmultiplegenomes.RAST.CDS.3166, Aliivibrio_salmonicida_A_A32_bc76__testmultiplegenomes.RAST.CDS.3165

Subsystem: Histidine metabolism